Oxidative phosphorylation - Enterococcus faecalis ATCC 29212
KEGG pathway efq00190
Organism: Enterococcus faecalis ATCC 29212 (Prokaryotes > Bacteria > Bacilli > Enterococcus)
Projected from a reference pathway through KEGG orthologs, so not all of it need apply to this organism.
Class: Metabolism > Energy metabolism

[Reactions]
- Ubiquinone + NADH + H+ => Ubiquinol + NAD+. Ubiquinone + NADH + H+ + 4 H+ <=> Ubiquinol + NAD+ + 4 H+ (R11945, EC 7.1.1.2). Catalysed by NADH-quinone oxidoreductase subunit E: DR75_462; NADH-quinone oxidoreductase subunit F: DR75_463.

[Other genes on the map]
- DR75_1962: FAD dependent oxidoreductase family protein [K03885; EC 1.6.5.9]
- DR75_957: FAD dependent oxidoreductase family protein [K03885; EC 1.6.5.9]
- DR75_963: bacterial Cytochrome Ubiquinol Oxidase family protein [K00425; EC 7.1.1.7]
- cydB (DR75_962): cytochrome d ubiquinol oxidase, subunit II [K00426; EC 7.1.1.7]
- atpA (DR75_1316): ATP synthase F1, alpha subunit [K02111; EC 7.1.2.2, 7.2.2.1]
- atpD (DR75_1314): ATP synthase F1, beta subunit [K02112; EC 7.1.2.2, 7.2.2.1]
- atpG (DR75_1315): ATP synthase F1, gamma subunit [K02115]
- atpH (DR75_1317): ATP synthase F1, delta subunit [K02113]
- atpC (DR75_1313): ATP synthase F1, epsilon subunit [K02114]
- atpB (DR75_1320): ATP synthase F0, A subunit [K02108]
- atpF (DR75_1318): ATP synthase F0, B subunit [K02109]
- atpE (DR75_1319): ATP synthase F0, C subunit [K02110]
- ntpA (DR75_499): V-type sodium ATPase catalytic subunit A [K02117; EC 7.1.2.2, 7.2.2.1]
- ntpB (DR75_500): V-type sodium ATPase subunit B [K02118]
- ntpC (DR75_497): V-type sodium ATPase subunit C [K02119]
- ntpD (DR75_501): V-type sodium ATPase subunit D [K02120]
- DR75_496: putative v-type ATPase, subunit E [K02121]
- DR75_498: ATP synthase (F/14-kDa) subunit [K02122]
- DR75_493: hypothetical protein [K02107]
- DR75_494: V-type ATPase subunit [K02123]
- ntpK (DR75_495): V-type sodium ATPase subunit K [K02124]
- DR75_614: putative manganese-dependent inorganic pyrophosphatase [K15986; EC 3.6.1.1]

[Modules complete in this genome]
- F-type ATPase, prokaryotes and chloroplasts (M00157)
- V/A-type ATPase, prokaryotes (M00159)
